Eubacterium ventriosum ATCC 27560 (cgj-tang/MAMBO_MCMC_run), a genome-scale metabolic model of Eubacterium ventriosum ATCC 27560: subsystems with one or two reactions
The model file names no subsystems; reactions are grouped by the subsystem or pathway that their identifiers have in BiGG, VMH, KEGG or MetaCyc, so a group may be only a fragment of its pathway.

- H2O + Salicin 6-phosphate => 2-(Hydroxymethyl)phenol + beta-D-glucose 6-phosphate in the cytosol. Salicin 6 phosphate glucohydrolase (EC 3.2.1.86), encoded by 0000000.0.peg.844 [g14].
- H+ + pyruvate + Thiamine diphosphate => CO2 + Hydroxy ethyl Thiamin diphosphate in the cytosol. pyruvatethiamin diphosphate acetaldehydetransferase (EC 2.2.1.6), encoded by 411463.4.peg.404 [g24] and 411463.4.peg.941 [g25].
Subsystem: Energy Production and Conversion

- 2 2-methylbutanoyl-CoA(4-) + O2 => 2 2-methylcrotonoyl-CoA(4-) + 2 H2O in the cytosol. (S)-2-methylbutanoyl-CoA:oxygen 2,3-oxidoreductase (EC 1.3.8.1), encoded by 0000000.0.peg.2409 [g28].
Subsystem: Lipids

- Acetyl phosphate + H2O => acetate + H+ + phosphate in the cytosol. acylphosphatase (2) (EC 3.6.1.7), encoded by 0000000.0.peg.2296 [g31].
Subsystem: Pyruvate Met

- 2-Amino-3-oxo-4-phosphonooxybutyrate + H+ => 3-Amino-2-oxopropyl phosphate + CO2 in the cytosol. 4-hydroxythreonine-4-phosphate dehydrogenase (EC 1.1.1.262), no gene assigned.
Subsystem: Vitamin B6 metabolism

- L-argininium(1+) + H2O => Ornithine + Urea in the cytosol. arginase (EC 3.5.3.1), encoded by 0000000.0.peg.815 [g66].
Subsystem: Urea cycle/amino group metabolism

- ADP [cytosol] + 4 H+ [extracellular] + phosphate [cytosol] => ATP [cytosol] + H2O [cytosol] + 3 H+ [cytosol]. ATP synthase (four protons for one ATP) (EC 3.6.3.14), encoded by 0000000.0.peg.869 [g81] and 0000000.0.peg.870 [g82] and 0000000.0.peg.871 [g83] and 0000000.0.peg.872 [g84] and 0000000.0.peg.873 [g85] and 0000000.0.peg.874 [g86] and 0000000.0.peg.875 [g87] and 0000000.0.peg.876 [g88].
Subsystem: Respiration

- Biotinyl-5'-AMP + Diphosphate => ATP + Biotin + H+ in the cytosol. biotin-[acetyl-CoA-carboxylase] ligase, irreversible (EC 6.2.1.11, 6.3.4.9, 6.3.4.10, 6.3.4.11, 6.3.4.15), encoded by 0000000.0.peg.2266 [g89].
- Holocarboxylase (biotin covalent bound to Lys residue of apoC) + ATP + Bicarbonate => ADP + Carboxybiotin-carboxyl-carrier protein + H+ + phosphate in the cytosol. biotin-carboxyl-carrier-protein:carbon-dioxide ligase (ADP-forming), encoded by 0000000.0.peg.2266 [g89] and 0000000.0.peg.883 [g92] and 0000000.0.peg.885 [g93].
Subsystem: Biotin metabolism

- Carbamate + 2 H+ <=> CO2 + Ammonium in the cytosol. carbamate hydro-lyase (EC 4.2.1.104), no gene assigned.
- CO2 + H2O <=> H+ + Bicarbonate in the cytosol. carboxylic acid dissociation (EC 4.2.1.1), no gene assigned.
Subsystem: Nitrogen metabolism

- cellobiose [extracellular] + Phosphoenolpyruvate [cytosol] => 6-Phospho-beta-D-glucosyl-(1,4)-D-glucose [cytosol] + pyruvate [cytosol]. cellobiose transport via PEPPyr PTS, encoded by 0000000.0.peg.842 [g104] and 0000000.0.peg.845 [g105] and 0000000.0.peg.846 [g106].
Subsystem: Transport, Inner Membrane

- dCMP + H2O + H+ <=> dUMP + Ammonium in the cytosol. dCMP deaminase (EC 3.5.4.12), encoded by 0000000.0.peg.1427 [g129].
- ITP(3-) + Uridine => H+ + IDP(3-) + UMP in the cytosol. Uridine kinase (ITP:Uridine) (EC 3.2.1.18), encoded by 0000000.0.peg.376 [g120].
Subsystem: Pyrimidine metabolism

- Dihydroneopterin => 2-Amino-4-hydroxy-6-hydroxymethyl-7,8-dihydropteridine + glycolaldehyde in the cytosol. dihydroneopterin aldolase (EC 4.1.2.25), encoded by 0000000.0.peg.1352 [g138].
- 2-Amino-4-hydroxy-6-hydroxymethyl-7,8-dihydropteridine + 4-Aminobenzoate => Dihydropteroate + H2O in the cytosol. dihydropteroate synthase (EC 2.5.1.15), encoded by 0000000.0.peg.1353 [g144].
Subsystem: Folate biosynthesis

- ATP + CoA + tetradecanoate (n-C14:0) <=> AMP + Diphosphate + Tetradecanoyl-CoA (n-C14:0CoA) in the cytosol. fatty-acid--CoA ligase (tetradecanoate) (EC 6.2.1.3), encoded by 0000000.0.peg.1730 [g168] or 0000000.0.peg.1981 [g169].
Subsystem: Fatty Acid Degradation

- D-Fructose 1-phosphate <=> Dihydroxyacetone phosphate + D-Glyceraldehyde in the cytosol. D-Fructose 1-phosphate D-glyceraldehyde-3-phosphate-lyase (EC 4.1.2.13), encoded by 0000000.0.peg.2073 [g171].
Subsystem: Fructose and mannose metabolism

- Farnesyl diphosphate + Isopentenyl diphosphate => 2-trans,6-trans,10-trans-geranylgeranyl diphosphate(3-) + Diphosphate in the cytosol. farnesyltranstransferase (EC 2.5.1.29), encoded by 0000000.0.peg.58 [g176] or 0000000.0.peg.794 [g177].
Subsystem: Cholesterol metabolism

- CTP + Glycerol 3-phosphate + H+ => CDPglycerol + Diphosphate in the cytosol. glycerol-3-phosphate cytidylyltransferase (EC 2.7.7.39), encoded by 0000000.0.peg.1222 [g190].
- all-trans-Hexaprenyl diphosphate + Isopentenyl diphosphate => all-trans-Heptaprenyl diphosphate + Diphosphate in the cytosol. trans-hexaprenyltranstransferase (EC 2.5.1.30), encoded by 0000000.0.peg.58 [g176] or 0000000.0.peg.794 [g177].
Subsystem: Teichoic acid biosynthesis

- ATP + D-Galactose => ADP + (2R,3R,4S,5R,6R)-3,4,5-trihydroxy-6-(hydroxymethyl)oxan-2-yl phosphate + H+ in the cytosol. galactokinase (EC 2.7.1.6), encoded by 0000000.0.peg.591 [g197].
- (2R,3R,4S,5R,6R)-3,4,5-trihydroxy-6-(hydroxymethyl)oxan-2-yl phosphate + H+ + UTP <=> Diphosphate + UDP-D-galactose(2-) in the cytosol. galactose-1-phosphate uridylyltransferase (EC 2.7.7.12), encoded by 0000000.0.peg.590 [g199].
Subsystem: Galactose metabolism

- Carob galactomannan, Gal:Man ratio 22/78. 220 gal, 780 man assumed + 999 H2O => 220 D-Galactose + 780 D-Mannose in the extracellular. Galactomannan degradation, assumed extracellular, no gene assigned.
- 390 H2O + H+ + pectins => 390 D-Galacturonate + 195 methanol in the extracellular. Pectin degradation by extracellular endopolygalacturonase and pectinesterase, gut microbiota specific (EC 3.2.1.15), no gene assigned.
Subsystem: Plant polysaccharide degradation

- ATP + Glycine + 5-Phospho-beta-D-ribosylamine => ADP + N1-(5-Phospho-D-ribosyl)glycinamide + H+ + phosphate in the cytosol. phosphoribosylglycinamide synthetase (EC 6.3.4.13), encoded by 411463.4.peg.615 [g371].
- 10-Formyltetrahydrofolate + N1-(5-Phospho-D-ribosyl)glycinamide => N2-Formyl-N1-(5-phospho-D-ribosyl)glycinamide + H+ + 5,6,7,8-Tetrahydrofolate in the cytosol. phosphoribosylglycinamide formyltransferase, irreversible (EC 2.1.2.2), encoded by 411463.4.peg.614 [g206].
Subsystem: Purine synthesis

- ADP alpha-D-glucoside(2-) + glycogen(n-1) <=> ADP + Glycogen in the cytosol. Glycogen synthase ADPGlc (EC 2.4.1.21), encoded by 0000000.0.peg.1913 [g211].
Subsystem: Glycogen and sucrose metabolism

- ATP + Ammonium + Undecaprenyl-diphospho-N-acetylmuramoyl-(N-acetylglucosamine)-L-ala-D-glu-meso-2,6-diaminopimeloyl-D-ala-D-ala => ADP + H+ + phosphate + Undecaprenyl-diphospho-N-acetylmuramoyl-(N-acetylglucosamine)-L-alanyl-D-glutaminyl-meso-2,6-diaminopimeloyl-D-alanyl-D-alanine in the cytosol. glutamine synthetase (uaagmda) (EC 6.3.1.2), encoded by 0000000.0.peg.559 [g217].
Subsystem: Peptidoglycan biosynthesis

- Glycylphenylalanine + H2O <=> Glycine + L-phenylalanine in the cytosol. hydrolysis of glycylphenylalanine (EC 3.4.11.2, 3.4.13), encoded by 0000000.0.peg.1579 [g48] or 0000000.0.peg.211 [g49].
Subsystem: Alternate Carbon and Nitrogen source, Dipeptide Metabolism

- (2S,3S)-3-hydroxy-2-methylbutanoyl-CoA(4-) + NAD+ <=> 2-methylacetoacetyl-CoA(4-) + H+ + NADH in the cytosol. 3-hydroxyacyl-CoA dehydrogenase (2-Methylacetoacetyl-CoA) (EC 1.1.1.35), encoded by 0000000.0.peg.2408 [g241].
- 2-methylacetoacetyl-CoA(4-) + CoA => Acetyl-CoA + Propanoyl-CoA in the cytosol. 2-Methylacetyl-CoA thiolase (EC 2.3.1.16), encoded by 0000000.0.peg.2406 [g15].
Subsystem: Valine, leucine and isoleucine degradation

- 3-hydroxy-2-methylpropanoate + NAD+ => 2-methyl-3-oxopropanoate + H+ + NADH in the cytosol. 3 hydroxyisobutyrate dehydrogenase (EC 1.1.1.31), encoded by 0000000.0.peg.2408 [g241].
- 2-Oxoglutarate + L-Histidinol phosphate <=> L-glutamate(1-) + 3-(Imidazol-4-yl)-2-oxopropyl phosphate in the cytosol. Histidinol-phosphate aminotransferase (EC 2.6.1.9), encoded by 411463.4.peg.1367 [g257] or 411463.4.peg.917 [g258].
Subsystem: Amino acids and related molecules

- H+ [extracellular] + potassium [cytosol] <=> H+ [cytosol] + potassium [extracellular]. potassium proton antiporter, encoded by (0000000.0.peg.1605 [g273] and 0000000.0.peg.1607 [g274]) or (0000000.0.peg.1619 [g275] and 0000000.0.peg.1620 [g276]) or (0000000.0.peg.195 [g277] and 0000000.0.peg.196 [g278]).
Subsystem: Channel-type facilitator

- L-Arogenate + Oxaloacetate <=> L-aspartate(1-) + Prephenate in the cytosol. L-arogenate:2-oxoglutarate aminotransferase (EC 2.6.1.57), encoded by 411463.4.peg.2435 [g78] or 411463.4.peg.917 [g258].
Subsystem: Phenylalanine metabolism

- (S)-malate(2-) + NADP+ => CO2 + NADPH + pyruvate in the cytosol. malic enzyme (NADP) (EC 1.1.1.40), encoded by 0000000.0.peg.1379 [g287].
- H2O + Diphosphate => H+ + 2 phosphate in the cytosol. inorganic diphosphatase (EC 3.6.1.1), encoded by 0000000.0.peg.94 [g364].
Subsystem: Anaplerotic Reactions

- Dihydroxyacetone phosphate => methylglyoxal + phosphate in the cytosol. methylglyoxal synthase (EC 4.2.3.3), encoded by 0000000.0.peg.1795 [g297].
Subsystem: Methylglyoxal Metabolism

- dTTP + NAD+ => dTDP + H+ + NADP+ in the cytosol. NAD kinase (dTTP) (EC 2.7.1.23), encoded by 0000000.0.peg.1919 [g304].
Subsystem: Nucleotides and nucleic acids

- H+ + Nicotinate + 5-Phospho-alpha-D-ribose 1-diphosphate => Nicotinate D-ribonucleotide + Diphosphate in the cytosol. NAPRTase (EC 6.3.4.21), no gene assigned.
Subsystem: Nicotinate and nicotinamide metabolism

- ATP + IDP(3-) <=> ADP + ITP(3-) in the cytosol. nucleoside-diphosphate kinase (ATP:IDP) (EC 2.7.4.6), no gene assigned.
Subsystem: Purine metabolism

- Orotate + 5-Phospho-alpha-D-ribose 1-diphosphate => Orotidine 5'-phosphate + Diphosphate in the cytosol. Orotidine-5'-phosphate pyrophosphate phosphoribosyltransferase (EC 2.4.2.10), encoded by 411463.4.peg.607 [g321].
- dTTP + Uridine => dTDP + H+ + UMP in the cytosol. uridine kinase (dTTP:Uridine) (EC 2.7.1.48), no gene assigned.
Subsystem: Pyrimidine synthesis

- H+ + lipoamide + pyruvate => S-Acetyldihydrolipoamide + CO2 in the cytosol. pyruvate dehydrogenase (lipoamide) (EC 1.2.4.1), no gene assigned.
- S-Acetyldihydrolipoamide + CoA <=> Acetyl-CoA + dihydrolipoamide in the cytosol. pyruvate dehydrogenase (dihydrolipoamide) reversible (EC 2.3.1.12), no gene assigned.
Subsystem: Gluconeogenesis

- ATP + phosphate + pyruvate => AMP + H+ + Phosphoenolpyruvate + Diphosphate in the cytosol. Pyruvate,phosphate dikinase. (EC 2.7.9.1), encoded by 0000000.0.peg.2276 [g367].
Subsystem: Central Metabolism

- D-4'-Phosphopantothenate + ATP + L-cysteine => N-((R)-4-Phosphopantothenoyl)-L-cysteine + AMP + H+ + Diphosphate in the cytosol. phosphopantothenate-cysteine ligase (EC 3.1.3.4), encoded by 0000000.0.peg.587 [g365].
Subsystem: CoA Biosynthesis

- L-Ribulose 5-phosphate <=> L-Xylulose 5-phosphate in the cytosol. L-ribulose-5-phosphate 3-epimerase (EC 5.1.3.22, 5.-.-.-), encoded by 411463.4.peg.964 [g394].
- ATP + L-xylulose <=> ADP + H+ + L-Xylulose 1-phosphate in the cytosol. Rhamnulokinase (EC 2.7.1.5), encoded by 0000000.0.peg.2200 [g399].
Subsystem: Pentose and glucuronate interconversions

- Hydrogen peroxide + Reduced thioredoxin => 2 H2O + Oxidized thioredoxin in the cytosol. hydrogen peroxide reductase (thioredoxin) (EC 1.11.1.7), encoded by 0000000.0.peg.1014 [g419].
Subsystem: Cofactor and Prosthetic Group Metabolism

- ATP + Thiamin => AMP + H+ + Thiamine diphosphate in the cytosol. Thiamin pyrophosphokinase (EC 2.7.6.2) (EC 4.2.3.1), encoded by 0000000.0.peg.2396 [g433].
- H2O + Thiamin => 4-Amino-5-hydroxymethyl-2-methylpyrimidine + 4-Methyl-5-(2-hydroxyethyl)-thiazole + H+ in the cytosol. thiaminase (EC 3.5.99.2), encoded by 0000000.0.peg.1112 [g435].
Subsystem: Thiamine metabolism

- H+ + NADPH + Oxidized thioredoxin <=> NADP+ + Reduced thioredoxin in the cytosol. Thioredoxin reductase (EC 1.8.1.9), encoded by 0000000.0.peg.1015 [g439].
Subsystem: Sulfur metabolism

- C-(3-Indolyl)-glycerol 3-phosphate <=> Glyceraldehyde 3-phosphate + Indole in the cytosol. (1S,2R)-1-C-(indol-3-yl)glycerol 3-phosphate (EC 4.2.1.20), encoded by 0000000.0.peg.1973 [g440] and 0000000.0.peg.1974 [g441].
- Indole + L-serine <=> H2O + L-tryptophan in the cytosol. Tryptophan synthase (indole), reversible (EC 4.2.1.20), encoded by 0000000.0.peg.1973 [g440] and 0000000.0.peg.1974 [g441].
Subsystem: Tryptophan metabolism

- UDP-N-acetyl-alpha-D-glucosamine(2-) <=> UDP-N-acetyl-D-galactosamine(2-) in the cytosol. UDP-N-acetylglucosamine 4-epimerase (EC 5.1.3.7), encoded by 0000000.0.peg.1775 [g443].
Subsystem: Aminosugars metabolism

- Phosphoenolpyruvate + UDP-N-acetyl-alpha-D-glucosamine(2-) <=> phosphate + UDP-N-acetyl-3-O-(1-carboxyvinyl)-D-glucosamine in the cytosol. UDP-N-acetylglucosamine 1-carboxyvinyltransferase (EC 2.5.1.7), encoded by 0000000.0.peg.168 [g444].
Subsystem: Aminosugar metabolism

- H2O + P1,P4-Bis(5-uridyl) tetraphosphate; UppppU <=> 2 H+ + UMP + UTP in the cytosol. P1,P4-Bis(5-nucleosyl)-tetraphosphate nucleotidohydrolase (EC 3.6.1.17), encoded by 0000000.0.peg.1229 [g454].
Subsystem: Pyrimidine catabolism